One subsystem of iUMN146_1321 (pascalaldo/bigg_models_data), a genome-scale metabolic model of an organism or community that the file does not name: 12 reactions and 14 genes.

1. glucose 6-phosphate dehydrogenase, EC 1.1.1.363, 1.1.1.49
   D-Glucose 6-phosphate + NADP+ <=> 6-phospho-D-glucono-1,5-lactone + H+ + NADPH  (cytosol)
   Genes: UM146_07895

2. 6-phosphogluconolactonase, EC 3.1.1.31
   H2O + 6-phospho-D-glucono-1,5-lactone => H+ + 6-Phospho-D-gluconate  (cytosol)
   Genes: UM146_13820

3. 6-phosphogluconate dehydratase, EC 4.2.1.12
   6-Phospho-D-gluconate => 2-Dehydro-3-deoxy-D-gluconate 6-phosphate + H2O  (cytosol)
   Genes: UM146_07900

4. 2-dehydro-3-deoxy-phosphogluconate aldolase, EC 4.1.2.14, 4.1.2.55
   2-Dehydro-3-deoxy-D-gluconate 6-phosphate => Glyceraldehyde 3-phosphate + Pyruvate  (cytosol)
   Genes: UM146_07905

5. transaldolase, EC 2.2.1.2
   Glyceraldehyde 3-phosphate + Sedoheptulose 7-phosphate <=> D-Fructose 6-phosphate + D-Erythrose 4-phosphate  (cytosol)
   Genes: UM146_04355 or UM146_22815

6. Sedoheptulose 1,7-bisphosphate D-glyceraldehyde-3-phosphate-lyase, EC 4.1.2, 4.1.2.13
   Sedoheptulose 1,7-bisphosphate <=> D-Erythrose 4-phosphate + Dihydroxyacetone phosphate  (cytosol)
   Genes: UM146_01920

7. transketolase, EC 2.2.1.1
   D-Erythrose 4-phosphate + D-Xylulose 5-phosphate <=> D-Fructose 6-phosphate + Glyceraldehyde 3-phosphate  (cytosol)
   Genes: UM146_01840 or UM146_04350

8. transketolase, EC 2.2.1.1
   D-Xylulose 5-phosphate + alpha-D-Ribose 5-phosphate <=> Glyceraldehyde 3-phosphate + Sedoheptulose 7-phosphate  (cytosol)
   Genes: UM146_01840 or UM146_04350

9. phosphofructokinase (s7p), EC 2.7.1, 2.7.1.11
   Sedoheptulose 7-phosphate + ATP => Sedoheptulose 1,7-bisphosphate + H+ + ADP  (cytosol)
   Genes: UM146_19810

10. phosphogluconate dehydrogenase, EC 1.1.1.351, 1.1.1.44
   NADP+ + 6-Phospho-D-gluconate => CO2 + D-Ribulose 5-phosphate + NADPH  (cytosol)
   Genes: UM146_06650

11. ribulose 5-phosphate 3-epimerase, EC 5.1.3.1
   D-Ribulose 5-phosphate <=> D-Xylulose 5-phosphate  (cytosol)
   Genes: UM146_16985

12. ribose-5-phosphate isomerase, EC 5.3.1.6
   alpha-D-Ribose 5-phosphate <=> D-Ribulose 5-phosphate  (cytosol)
   Genes: UM146_01960 or UM146_20685

Genes: UM146_07905, UM146_07900, UM146_01920, UM146_07895, UM146_06650, UM146_19810, UM146_13820, UM146_16985, UM146_01960, UM146_20685, UM146_04355, UM146_22815, UM146_01840, UM146_04350

Subsystem: Pentose Phosphate Pathway